CDP-4-dehydro-3,6-dideoxy-D-glucose biosynthesis in an organism or community that the file does not name
Subsystem of GCA_900537995.1 (dienerlab/2026_strain_course), a genome-scale metabolic model of an organism or community that the file does not name. It holds 4 reactions and 3 genes.

1. CTP:alpha-D-glucose-1-phosphate cytidylyltransferase, EC 2.7.7.33
   Glucose-1-phosphate + CTP <=> PPi + CDP-glucose  (cytosol)
   Genes: LR027880_1_779

2. CDPglucose 4,6-hydro-lyase, EC 4.2.1.45
   CDP-glucose => H2O + CDP-4-dehydro-6-deoxy-D-glucose  (cytosol)
   Genes: LR027880_1_786

3. CDP-4-dehydro-3,6-dideoxy-D-glucose:NAD+ 3-oxydoreductase, EC 1.17.1.1
   H+ + NADH + CDP-4-dehydro-6-deoxy-D-glucose => H2O + NAD + CDP-4-dehydro-3,6-dideoxy-D-glucose  (cytosol)
   Genes: LR027880_1_780

4. CDP-4-dehydro-3,6-dideoxy-D-glucose:NADP+ 3-oxydoreductase, EC 1.17.1.1
   H+ + NADPH + CDP-4-dehydro-6-deoxy-D-glucose => H2O + NADP + CDP-4-dehydro-3,6-dideoxy-D-glucose  (cytosol)
   Genes: LR027880_1_780